Organism: Homo sapiens

Associated metabolites
PC(DiMe(11,5)/MonoMe(9,5)); PC(DiMe(11,5)/PGD1); PC(DiMe(11,5)/PGD2); PC(DiMe(11,5)/PGE1); PC(DiMe(11,5)/PGE2); PC(DiMe(11,5)/PGF1alpha); PC(DiMe(11,5)/PGF2alpha); PC(DiMe(11,5)/PGJ2); PC(DiMe(11,5)/TXB2); PC(DiMe(13,5)/18:1(12Z)-2OH(9,10)); PC(DiMe(13,5)/18:1(12Z)-O(9S,10R)); PC(DiMe(13,5)/18:1(9Z)-O(12,13)); PC(DiMe(13,5)/18:2(10E,12Z)+=O(9)); PC(DiMe(13,5)/18:2(9Z,11E)+=O(13)); PC(DiMe(13,5)/18:3(10,12,15)-OH(9)); PC(DiMe(13,5)/18:3(9,11,15)-OH(13)); PC(DiMe(13,5)/20:3(5Z,11Z,14Z)-O(8,9)); PC(DiMe(13,5)/20:3(5Z,8Z,11Z)-O(14R,15S)); PC(DiMe(13,5)/20:3(5Z,8Z,14Z)-O(11S,12R)); PC(DiMe(13,5)/20:3(6,8,11)-OH(5)); PC(DiMe(13,5)/20:3(8Z,11Z,14Z)-2OH(5,6)); PC(DiMe(13,5)/20:3(8Z,11Z,14Z)-O(5,6)); PC(DiMe(13,5)/20:4(5E,8Z,12Z,14Z)-OH(11R)); PC(DiMe(13,5)/20:4(5Z,7E,11Z,14Z)-OH(9)); PC(DiMe(13,5)/20:4(5Z,8Z,10E,14Z)-OH(12S)); PC(DiMe(13,5)/20:4(5Z,8Z,11Z,13E)+=O(15)); PC(DiMe(13,5)/20:4(5Z,8Z,11Z,13E)-OH(15S)); PC(DiMe(13,5)/20:4(5Z,8Z,11Z,14Z)-OH(16R)); PC(DiMe(13,5)/20:4(5Z,8Z,11Z,14Z)-OH(17)); PC(DiMe(13,5)/20:4(5Z,8Z,11Z,14Z)-OH(18R)); PC(DiMe(13,5)/20:4(5Z,8Z,11Z,14Z)-OH(19S)); PC(DiMe(13,5)/20:4(5Z,8Z,11Z,14Z)-OH(20)); PC(DiMe(13,5)/20:4(6E,8Z,11Z,13E)-2OH(5S,15S)); PC(DiMe(13,5)/20:4(6E,8Z,11Z,14Z)+=O(5)); PC(DiMe(13,5)/20:4(6E,8Z,11Z,14Z)-OH(5S)); PC(DiMe(13,5)/20:4(6Z,8E,10E,14Z)-2OH(5S,12R)); PC(DiMe(13,5)/20:4(7E,9E,11Z,13E)-3OH(5S,6R,15S)); PC(DiMe(13,5)/20:4(8Z,11Z,14Z,17Z)-2OH(5S,6R)); PC(DiMe(13,5)/20:5(5Z,8Z,10E,14Z,17Z)-OH(12)); PC(DiMe(13,5)/20:5(5Z,8Z,11Z,14Z,16E)-OH(18)); PC(DiMe(13,5)/20:5(5Z,8Z,11Z,14Z,16E)-OH(18R)); PC(DiMe(13,5)/20:5(6E,8Z,11Z,14Z,17Z)-OH(5)); PC(DiMe(13,5)/20:5(7Z,9Z,11E,13E,17Z)-3OH(5,6,15)); PC(DiMe(13,5)/22:5(4Z,7Z,10Z,13Z,19Z)-O(16,17)); PC(DiMe(13,5)/22:6(4Z,7Z,10Z,12E,16Z,19Z)-OH(14)); PC(DiMe(13,5)/22:6(4Z,7Z,10Z,13E,15E,19Z)-OH(17)); PC(DiMe(13,5)/22:6(4Z,7Z,11E,13Z,15E,19Z)-2OH(10S,17)); PC(DiMe(13,5)/22:6(4Z,8Z,10Z,13Z,16Z,19Z)-OH(7)); PC(DiMe(13,5)/22:6(5Z,7Z,10Z,13Z,16Z,19Z)-OH(4)); PC(DiMe(13,5)/22:6(5Z,8E,10Z,13Z,15E,19Z)-2OH(7S, 17S)); PC(DiMe(13,5)/5-iso PGF2VI); PC(DiMe(13,5)/6 keto-PGF1alpha); PC(DiMe(13,5)/DiMe(11,3)); PC(DiMe(13,5)/DiMe(11,5)); PC(DiMe(13,5)/DiMe(13,5)); PC(DiMe(13,5)/DiMe(9,3)); PC(DiMe(13,5)/DiMe(9,5)); PC(DiMe(13,5)/LTE4); PC(DiMe(13,5)/MonoMe(11,3)); PC(DiMe(13,5)/MonoMe(11,5)); PC(DiMe(13,5)/MonoMe(13,5)); PC(DiMe(13,5)/MonoMe(9,5)); PC(DiMe(13,5)/PGD1); PC(DiMe(13,5)/PGD2); PC(DiMe(13,5)/PGE1); PC(DiMe(13,5)/PGE2); PC(DiMe(13,5)/PGF1alpha); PC(DiMe(13,5)/PGF2alpha); PC(DiMe(13,5)/PGJ2); PC(DiMe(13,5)/TXB2); PC(DiMe(9,3)/18:1(12Z)-2OH(9,10)); PC(DiMe(9,3)/18:1(12Z)-O(9S,10R)); PC(DiMe(9,3)/18:1(9Z)-O(12,13)); PC(DiMe(9,3)/18:2(10E,12Z)+=O(9)); PC(DiMe(9,3)/18:2(9Z,11E)+=O(13)); PC(DiMe(9,3)/18:3(10,12,15)-OH(9)); PC(DiMe(9,3)/18:3(9,11,15)-OH(13)); PC(DiMe(9,3)/20:3(5Z,11Z,14Z)-O(8,9)); PC(DiMe(9,3)/20:3(5Z,8Z,11Z)-O(14R,15S)); PC(DiMe(9,3)/20:3(5Z,8Z,14Z)-O(11S,12R)); PC(DiMe(9,3)/20:3(6,8,11)-OH(5)); PC(DiMe(9,3)/20:3(8Z,11Z,14Z)-2OH(5,6)); PC(DiMe(9,3)/20:3(8Z,11Z,14Z)-O(5,6)); PC(DiMe(9,3)/20:4(5E,8Z,12Z,14Z)-OH(11R)); PC(DiMe(9,3)/20:4(5Z,7E,11Z,14Z)-OH(9)); PC(DiMe(9,3)/20:4(5Z,8Z,10E,14Z)-OH(12S)); PC(DiMe(9,3)/20:4(5Z,8Z,11Z,13E)+=O(15)); PC(DiMe(9,3)/20:4(5Z,8Z,11Z,13E)-OH(15S)); PC(DiMe(9,3)/20:4(5Z,8Z,11Z,14Z)-OH(16R)); PC(DiMe(9,3)/20:4(5Z,8Z,11Z,14Z)-OH(17)); PC(DiMe(9,3)/20:4(5Z,8Z,11Z,14Z)-OH(18R)); PC(DiMe(9,3)/20:4(5Z,8Z,11Z,14Z)-OH(19S)); PC(DiMe(9,3)/20:4(5Z,8Z,11Z,14Z)-OH(20)); PC(DiMe(9,3)/20:4(6E,8Z,11Z,13E)-2OH(5S,15S)); PC(DiMe(9,3)/20:4(6E,8Z,11Z,14Z)+=O(5)); PC(DiMe(9,3)/20:4(6E,8Z,11Z,14Z)-OH(5S)); PC(DiMe(9,3)/20:4(6Z,8E,10E,14Z)-2OH(5S,12R)); PC(DiMe(9,3)/20:4(7E,9E,11Z,13E)-3OH(5S,6R,15S)); PC(DiMe(9,3)/20:4(8Z,11Z,14Z,17Z)-2OH(5S,6R)); PC(DiMe(9,3)/20:5(5Z,8Z,10E,14Z,17Z)-OH(12)); PC(DiMe(9,3)/20:5(5Z,8Z,11Z,14Z,16E)-OH(18)); PC(DiMe(9,3)/20:5(5Z,8Z,11Z,14Z,16E)-OH(18R)); PC(DiMe(9,3)/20:5(6E,8Z,11Z,14Z,17Z)-OH(5)); PC(DiMe(9,3)/20:5(7Z,9Z,11E,13E,17Z)-3OH(5,6,15)); PC(DiMe(9,3)/22:5(4Z,7Z,10Z,13Z,19Z)-O(16,17)); PC(DiMe(9,3)/22:6(4Z,7Z,10Z,12E,16Z,19Z)-OH(14)); PC(DiMe(9,3)/22:6(4Z,7Z,10Z,13E,15E,19Z)-OH(17)); PC(DiMe(9,3)/22:6(4Z,7Z,11E,13Z,15E,19Z)-2OH(10S,17)); PC(DiMe(9,3)/22:6(4Z,8Z,10Z,13Z,16Z,19Z)-OH(7)); PC(DiMe(9,3)/22:6(5Z,7Z,10Z,13Z,16Z,19Z)-OH(4)); PC(DiMe(9,3)/22:6(5Z,8E,10Z,13Z,15E,19Z)-2OH(7S, 17S)); PC(DiMe(9,3)/5-iso PGF2VI); PC(DiMe(9,3)/6 keto-PGF1alpha); PC(DiMe(9,3)/DiMe(11,3)); PC(DiMe(9,3)/DiMe(11,5)); PC(DiMe(9,3)/DiMe(13,5)); PC(DiMe(9,3)/DiMe(9,3)); PC(DiMe(9,3)/DiMe(9,5)); PC(DiMe(9,3)/LTE4); PC(DiMe(9,3)/MonoMe(11,3)); PC(DiMe(9,3)/MonoMe(11,5)); PC(DiMe(9,3)/MonoMe(13,5)); PC(DiMe(9,3)/MonoMe(9,5)); PC(DiMe(9,3)/PGD1); PC(DiMe(9,3)/PGD2); PC(DiMe(9,3)/PGE1); PC(DiMe(9,3)/PGE2); PC(DiMe(9,3)/PGF1alpha); PC(DiMe(9,3)/PGF2alpha); PC(DiMe(9,3)/PGJ2); PC(DiMe(9,3)/TXB2); PC(DiMe(9,5)/18:1(12Z)-2OH(9,10)); PC(DiMe(9,5)/18:1(12Z)-O(9S,10R)); PC(DiMe(9,5)/18:1(9Z)-O(12,13)); PC(DiMe(9,5)/18:2(10E,12Z)+=O(9)); PC(DiMe(9,5)/18:2(9Z,11E)+=O(13)); PC(DiMe(9,5)/18:3(10,12,15)-OH(9)); PC(DiMe(9,5)/18:3(9,11,15)-OH(13)); PC(DiMe(9,5)/20:3(5Z,11Z,14Z)-O(8,9)); PC(DiMe(9,5)/20:3(5Z,8Z,11Z)-O(14R,15S)); PC(DiMe(9,5)/20:3(5Z,8Z,14Z)-O(11S,12R)); PC(DiMe(9,5)/20:3(6,8,11)-OH(5)); PC(DiMe(9,5)/20:3(8Z,11Z,14Z)-2OH(5,6)); PC(DiMe(9,5)/20:3(8Z,11Z,14Z)-O(5,6)); PC(DiMe(9,5)/20:4(5E,8Z,12Z,14Z)-OH(11R)); PC(DiMe(9,5)/20:4(5Z,7E,11Z,14Z)-OH(9)); PC(DiMe(9,5)/20:4(5Z,8Z,10E,14Z)-OH(12S)); PC(DiMe(9,5)/20:4(5Z,8Z,11Z,13E)+=O(15)); PC(DiMe(9,5)/20:4(5Z,8Z,11Z,13E)-OH(15S)); PC(DiMe(9,5)/20:4(5Z,8Z,11Z,14Z)-OH(16R)); PC(DiMe(9,5)/20:4(5Z,8Z,11Z,14Z)-OH(17)); PC(DiMe(9,5)/20:4(5Z,8Z,11Z,14Z)-OH(18R)); PC(DiMe(9,5)/20:4(5Z,8Z,11Z,14Z)-OH(19S)); PC(DiMe(9,5)/20:4(5Z,8Z,11Z,14Z)-OH(20)); PC(DiMe(9,5)/20:4(6E,8Z,11Z,13E)-2OH(5S,15S)); PC(DiMe(9,5)/20:4(6E,8Z,11Z,14Z)+=O(5)); PC(DiMe(9,5)/20:4(6E,8Z,11Z,14Z)-OH(5S)); PC(DiMe(9,5)/20:4(6Z,8E,10E,14Z)-2OH(5S,12R)); PC(DiMe(9,5)/20:4(7E,9E,11Z,13E)-3OH(5S,6R,15S)); PC(DiMe(9,5)/20:4(8Z,11Z,14Z,17Z)-2OH(5S,6R)); PC(DiMe(9,5)/20:5(5Z,8Z,10E,14Z,17Z)-OH(12)); PC(DiMe(9,5)/20:5(5Z,8Z,11Z,14Z,16E)-OH(18)); PC(DiMe(9,5)/20:5(5Z,8Z,11Z,14Z,16E)-OH(18R)); PC(DiMe(9,5)/20:5(6E,8Z,11Z,14Z,17Z)-OH(5)); PC(DiMe(9,5)/20:5(7Z,9Z,11E,13E,17Z)-3OH(5,6,15)); PC(DiMe(9,5)/22:5(4Z,7Z,10Z,13Z,19Z)-O(16,17)); PC(DiMe(9,5)/22:6(4Z,7Z,10Z,12E,16Z,19Z)-OH(14)); PC(DiMe(9,5)/22:6(4Z,7Z,10Z,13E,15E,19Z)-OH(17)); PC(DiMe(9,5)/22:6(4Z,7Z,11E,13Z,15E,19Z)-2OH(10S,17)); PC(DiMe(9,5)/22:6(4Z,8Z,10Z,13Z,16Z,19Z)-OH(7)); PC(DiMe(9,5)/22:6(5Z,7Z,10Z,13Z,16Z,19Z)-OH(4)); PC(DiMe(9,5)/22:6(5Z,8E,10Z,13Z,15E,19Z)-2OH(7S, 17S)); PC(DiMe(9,5)/5-iso PGF2VI); PC(DiMe(9,5)/6 keto-PGF1alpha); PC(DiMe(9,5)/DiMe(11,3)); PC(DiMe(9,5)/DiMe(11,5)); PC(DiMe(9,5)/DiMe(13,5)); PC(DiMe(9,5)/DiMe(9,3)); PC(DiMe(9,5)/DiMe(9,5)); PC(DiMe(9,5)/LTE4); PC(DiMe(9,5)/MonoMe(11,3)); PC(DiMe(9,5)/MonoMe(11,5)); PC(DiMe(9,5)/MonoMe(13,5)); PC(DiMe(9,5)/MonoMe(9,5)); PC(DiMe(9,5)/PGD1); PC(DiMe(9,5)/PGD2); PC(DiMe(9,5)/PGE1); PC(DiMe(9,5)/PGE2); PC(DiMe(9,5)/PGF1alpha); PC(DiMe(9,5)/PGF2alpha); PC(DiMe(9,5)/PGJ2); PC(DiMe(9,5)/TXB2); PC(LTE4/14:0); PC(LTE4/14:1(9Z)); PC(LTE4/15:0); PC(LTE4/16:0); PC(LTE4/16:1(9Z)); PC(LTE4/17:0); PC(LTE4/18:0); PC(LTE4/18:1(11Z)); PC(LTE4/18:1(9Z)); PC(LTE4/18:2(9Z,12Z)); PC(LTE4/18:3(6Z,9Z,12Z)); PC(LTE4/18:3(9Z,12Z,15Z)); PC(LTE4/18:4(6Z,9Z,12Z,15Z)); PC(LTE4/20:0); PC(LTE4/20:1(11Z)); PC(LTE4/20:2(11Z,14Z)); PC(LTE4/20:3(5Z,8Z,11Z)); PC(LTE4/20:3(8Z,11Z,14Z)); PC(LTE4/20:4(5Z,8Z,11Z,14Z)); PC(LTE4/20:4(8Z,11Z,14Z,17Z)); PC(LTE4/20:5(5Z,8Z,11Z,14Z,17Z)); PC(LTE4/22:0); PC(LTE4/22:1(13Z)); PC(LTE4/22:2(13Z,16Z)); PC(LTE4/22:3(10Z,13Z,16Z)); PC(LTE4/22:4(7Z,10Z,13Z,16Z)); PC(LTE4/22:5(4Z,7Z,10Z,13Z,16Z)); PC(LTE4/22:5(7Z,10Z,13Z,16Z,19Z)); PC(LTE4/22:6(4Z,7Z,10Z,13Z,16Z,19Z)); PC(LTE4/24:0); PC(LTE4/24:1(15Z)); PC(LTE4/2:0); PC(LTE4/DiMe(11,3)); PC(LTE4/DiMe(11,5)); PC(LTE4/DiMe(13,5)); PC(LTE4/DiMe(9,3)); PC(LTE4/DiMe(9,5)); PC(LTE4/P-16:0); PC(LTE4/P-18:0); PC(LTE4/P-18:1(11Z)); PC(LTE4/P-18:1(9Z)); PC(MonoMe(11,3)/DiMe(11,3)); PC(MonoMe(11,3)/DiMe(11,5)); PC(MonoMe(11,3)/DiMe(13,5)); PC(MonoMe(11,3)/DiMe(9,3)); PC(MonoMe(11,3)/DiMe(9,5)); PC(MonoMe(11,3)/MonoMe(11,3)); PC(MonoMe(11,3)/MonoMe(11,5)); PC(MonoMe(11,3)/MonoMe(13,5)); PC(MonoMe(11,3)/MonoMe(9,5)); PC(MonoMe(11,5)/DiMe(11,3)); PC(MonoMe(11,5)/DiMe(11,5)); PC(MonoMe(11,5)/DiMe(13,5)); PC(MonoMe(11,5)/DiMe(9,3)); PC(MonoMe(11,5)/DiMe(9,5)); PC(MonoMe(11,5)/MonoMe(11,3)); PC(MonoMe(11,5)/MonoMe(11,5)); PC(MonoMe(11,5)/MonoMe(13,5)); PC(MonoMe(11,5)/MonoMe(9,5)); PC(MonoMe(13,5)/DiMe(11,3)); PC(MonoMe(13,5)/DiMe(11,5)); PC(MonoMe(13,5)/DiMe(13,5)); PC(MonoMe(13,5)/DiMe(9,3)); PC(MonoMe(13,5)/DiMe(9,5)); PC(MonoMe(13,5)/MonoMe(11,3)); PC(MonoMe(13,5)/MonoMe(11,5)); PC(MonoMe(13,5)/MonoMe(13,5)); PC(MonoMe(13,5)/MonoMe(9,5)); PC(MonoMe(9,5)/DiMe(11,3)); PC(MonoMe(9,5)/DiMe(11,5)); PC(MonoMe(9,5)/DiMe(13,5)); PC(MonoMe(9,5)/DiMe(9,3)); PC(MonoMe(9,5)/DiMe(9,5)); PC(MonoMe(9,5)/MonoMe(11,3)); PC(MonoMe(9,5)/MonoMe(11,5)); PC(MonoMe(9,5)/MonoMe(13,5)); PC(MonoMe(9,5)/MonoMe(9,5)); PC(O-14:0/16:0); PC(O-14:0/16:1(9Z)); PC(O-16:0/14:1(9Z)); PC(O-16:0/16:1(9Z)); PC(O-16:0/18:0); PC(O-16:0/20:0); PC(O-16:0/20:3(8Z,11Z,14Z)); PC(O-16:0/20:4(8Z,11Z,14Z,17Z)); PC(O-16:0/20:5(5Z,8Z,11Z,14Z,17Z)); PC(O-16:0/22:0); PC(O-16:0/22:6(4Z,7Z,10Z,13Z,16Z,19Z)); PC(O-16:1(9Z)/14:1(9Z)); PC(O-16:1(9Z)/16:1(9Z)); PC(O-16:1(9Z)/18:0); PC(O-16:1(9Z)/18:2(9Z,12Z)); PC(O-16:1(9Z)/20:0); PC(O-16:1(9Z)/20:4(8Z,11Z,14Z,17Z)); PC(O-16:1(9Z)/22:0); PC(O-18:0/18:0); PC(O-18:0/18:2(9Z,12Z)); PC(O-18:0/20:0); PC(O-18:0/20:4(8Z,11Z,14Z,17Z)); PC(O-18:0/22:0); PC(O-18:0/22:6(4Z,7Z,10Z,13Z,16Z,19Z)); PC(O-18:0/24:0); PC(O-18:1(11Z)/16:0); PC(O-18:1(11Z)/18:2(9Z,12Z)); PC(O-18:1(9Z)/16:0); PC(O-18:1(9Z)/18:0); PC(O-18:1(9Z)/18:1(11Z)); PC(O-18:1(9Z)/18:2(9Z,12Z)); PC(O-18:1(9Z)/20:0); PC(O-18:1(9Z)/20:1(11Z)); PC(O-18:1(9Z)/20:4(8Z,11Z,14Z,17Z)); PC(O-18:1(9Z)/22:0); PC(O-18:1(9Z)/24:0); PC(O-18:2(9Z,12Z)/18:2(9Z,12Z)); PC(O-18:2(9Z,12Z)/20:0); PC(O-18:2(9Z,12Z)/22:0); PC(O-18:2(9Z,12Z)/24:0); PC(O-20:0/18:3(6Z,9Z,12Z)); PC(O-20:0/18:3(9Z,12Z,15Z)); PC(O-20:0/20:0); PC(O-20:0/20:4(8Z,11Z,14Z,17Z)); PC(O-20:0/22:0); PC(O-20:1(11Z)/20:4(8Z,11Z,14Z,17Z)); PC(O-22:0/18:3(6Z,9Z,12Z)); PC(O-22:0/18:3(9Z,12Z,15Z)); PC(O-22:0/20:1(11Z)); PC(O-22:0/20:4(8Z,11Z,14Z,17Z)); PC(O-22:0/22:3(10Z,13Z,16Z)); PC(O-22:0/22:6(4Z,7Z,10Z,13Z,16Z,19Z)); PC(O-22:1(13Z)/20:4(8Z,11Z,14Z,17Z)); PC(O-22:1(13Z)/22:2(13Z,16Z)); PC(O-22:1(13Z)/22:3(10Z,13Z,16Z)); PC(O-22:2(13Z,16Z)/20:2(11Z,14Z)); PC(O-22:2(13Z,16Z)/22:2(13Z,16Z)); PC(O-22:2(13Z,16Z)/22:3(10Z,13Z,16Z)); PC(O-22:3(10Z,13Z,16Z)/22:3(10Z,13Z,16Z)); PC(O-24:0/18:3(6Z,9Z,12Z)); PC(O-24:0/18:3(9Z,12Z,15Z)); PC(O-24:0/20:4(8Z,11Z,14Z,17Z)); PC(P-16:0/18:1(12Z)-2OH(9,10)); PC(P-16:0/18:1(12Z)-O(9S,10R)); PC(P-16:0/18:1(9Z)-O(12,13)); PC(P-16:0/18:2(10E,12Z)+=O(9)); PC(P-16:0/18:2(9Z,11E)+=O(13)); PC(P-16:0/18:3(10,12,15)-OH(9)); PC(P-16:0/18:3(9,11,15)-OH(13)); PC(P-16:0/20:3(5Z,11Z,14Z)-O(8,9)); PC(P-16:0/20:3(5Z,8Z,11Z)-O(14R,15S)); PC(P-16:0/20:3(5Z,8Z,14Z)-O(11S,12R)); PC(P-16:0/20:3(6,8,11)-OH(5)); PC(P-16:0/20:3(8Z,11Z,14Z)-2OH(5,6)); PC(P-16:0/20:3(8Z,11Z,14Z)-O(5,6)); PC(P-16:0/20:4(5E,8Z,12Z,14Z)-OH(11R)); PC(P-16:0/20:4(5Z,7E,11Z,14Z)-OH(9)); PC(P-16:0/20:4(5Z,8Z,10E,14Z)-OH(12S)); PC(P-16:0/20:4(5Z,8Z,11Z,13E)+=O(15)); PC(P-16:0/20:4(5Z,8Z,11Z,13E)-OH(15S)); PC(P-16:0/20:4(5Z,8Z,11Z,14Z)-OH(16R)); PC(P-16:0/20:4(5Z,8Z,11Z,14Z)-OH(17)); PC(P-16:0/20:4(5Z,8Z,11Z,14Z)-OH(18R)); PC(P-16:0/20:4(5Z,8Z,11Z,14Z)-OH(19S)); PC(P-16:0/20:4(5Z,8Z,11Z,14Z)-OH(20)); PC(P-16:0/20:4(6E,8Z,11Z,13E)-2OH(5S,15S)); PC(P-16:0/20:4(6E,8Z,11Z,14Z)+=O(5)); PC(P-16:0/20:4(6E,8Z,11Z,14Z)-OH(5S)); PC(P-16:0/20:4(6Z,8E,10E,14Z)-2OH(5S,12R)); PC(P-16:0/20:4(7E,9E,11Z,13E)-3OH(5S,6R,15S)); PC(P-16:0/20:4(8Z,11Z,14Z,17Z)-2OH(5S,6R)); PC(P-16:0/20:5(5Z,8Z,10E,14Z,17Z)-OH(12)); PC(P-16:0/20:5(5Z,8Z,11Z,14Z,16E)-OH(18)); PC(P-16:0/20:5(5Z,8Z,11Z,14Z,16E)-OH(18R)); PC(P-16:0/20:5(6E,8Z,11Z,14Z,17Z)-OH(5)); PC(P-16:0/20:5(7Z,9Z,11E,13E,17Z)-3OH(5,6,15)); PC(P-16:0/22:5(4Z,7Z,10Z,13Z,19Z)-O(16,17)); PC(P-16:0/22:6(4Z,7Z,10Z,12E,16Z,19Z)-OH(14)); PC(P-16:0/22:6(4Z,7Z,10Z,13E,15E,19Z)-OH(17)); PC(P-16:0/22:6(4Z,7Z,11E,13Z,15E,19Z)-2OH(10S,17)); PC(P-16:0/22:6(4Z,8Z,10Z,13Z,16Z,19Z)-OH(7)); PC(P-16:0/22:6(5Z,7Z,10Z,13Z,16Z,19Z)-OH(4)); PC(P-16:0/22:6(5Z,8E,10Z,13Z,15E,19Z)-2OH(7S, 17S)); PC(P-16:0/5-iso PGF2VI); PC(P-16:0/6 keto-PGF1alpha); PC(P-16:0/LTE4); PC(P-16:0/P-16:0); PC(P-16:0/P-18:1(11Z)); PC(P-16:0/P-18:1(9Z)); PC(P-16:0/PGD1); PC(P-16:0/PGD2); PC(P-16:0/PGE1); PC(P-16:0/PGE2); PC(P-16:0/PGF1alpha); PC(P-16:0/PGF2alpha); PC(P-16:0/PGJ2); PC(P-16:0/TXB2); PC(P-18:0/18:1(12Z)-2OH(9,10)); PC(P-18:0/18:1(12Z)-O(9S,10R)); PC(P-18:0/18:1(9Z)-O(12,13)); PC(P-18:0/18:2(10E,12Z)+=O(9)); PC(P-18:0/18:2(9Z,11E)+=O(13)); PC(P-18:0/18:3(10,12,15)-OH(9)); PC(P-18:0/18:3(9,11,15)-OH(13)); PC(P-18:0/20:3(5Z,11Z,14Z)-O(8,9)); PC(P-18:0/20:3(5Z,8Z,11Z)-O(14R,15S)); PC(P-18:0/20:3(5Z,8Z,14Z)-O(11S,12R)); PC(P-18:0/20:3(6,8,11)-OH(5)); PC(P-18:0/20:3(8Z,11Z,14Z)-2OH(5,6)); PC(P-18:0/20:3(8Z,11Z,14Z)-O(5,6)); PC(P-18:0/20:4(5E,8Z,12Z,14Z)-OH(11R)); PC(P-18:0/20:4(5Z,7E,11Z,14Z)-OH(9)); PC(P-18:0/20:4(5Z,8Z,10E,14Z)-OH(12S)); PC(P-18:0/20:4(5Z,8Z,11Z,13E)+=O(15)); PC(P-18:0/20:4(5Z,8Z,11Z,13E)-OH(15S)); PC(P-18:0/20:4(5Z,8Z,11Z,14Z)-OH(16R)); PC(P-18:0/20:4(5Z,8Z,11Z,14Z)-OH(17)); PC(P-18:0/20:4(5Z,8Z,11Z,14Z)-OH(18R)); PC(P-18:0/20:4(5Z,8Z,11Z,14Z)-OH(19S)); PC(P-18:0/20:4(5Z,8Z,11Z,14Z)-OH(20)); PC(P-18:0/20:4(6E,8Z,11Z,13E)-2OH(5S,15S)); PC(P-18:0/20:4(6E,8Z,11Z,14Z)+=O(5)); PC(P-18:0/20:4(6E,8Z,11Z,14Z)-OH(5S)); PC(P-18:0/20:4(6Z,8E,10E,14Z)-2OH(5S,12R)); PC(P-18:0/20:4(7E,9E,11Z,13E)-3OH(5S,6R,15S)); PC(P-18:0/20:4(8Z,11Z,14Z,17Z)-2OH(5S,6R)); PC(P-18:0/20:5(5Z,8Z,10E,14Z,17Z)-OH(12)); PC(P-18:0/20:5(5Z,8Z,11Z,14Z,16E)-OH(18)); PC(P-18:0/20:5(5Z,8Z,11Z,14Z,16E)-OH(18R)); PC(P-18:0/20:5(6E,8Z,11Z,14Z,17Z)-OH(5)); PC(P-18:0/20:5(7Z,9Z,11E,13E,17Z)-3OH(5,6,15)); PC(P-18:0/22:5(4Z,7Z,10Z,13Z,19Z)-O(16,17)); PC(P-18:0/22:6(4Z,7Z,10Z,12E,16Z,19Z)-OH(14)); PC(P-18:0/22:6(4Z,7Z,10Z,13E,15E,19Z)-OH(17)); PC(P-18:0/22:6(4Z,7Z,11E,13Z,15E,19Z)-2OH(10S,17)); PC(P-18:0/22:6(4Z,8Z,10Z,13Z,16Z,19Z)-OH(7)); PC(P-18:0/22:6(5Z,7Z,10Z,13Z,16Z,19Z)-OH(4)); PC(P-18:0/22:6(5Z,8E,10Z,13Z,15E,19Z)-2OH(7S, 17S)); PC(P-18:0/5-iso PGF2VI); PC(P-18:0/6 keto-PGF1alpha); PC(P-18:0/LTE4); PC(P-18:0/P-18:1(11Z)); PC(P-18:0/P-18:1(9Z)); PC(P-18:0/PGD1); PC(P-18:0/PGD2); PC(P-18:0/PGE1); PC(P-18:0/PGE2); PC(P-18:0/PGF1alpha); PC(P-18:0/PGF2alpha); PC(P-18:0/PGJ2); PC(P-18:0/TXB2); PC(P-18:1(11Z)/18:1(12Z)-2OH(9,10)); PC(P-18:1(11Z)/18:1(12Z)-O(9S,10R)); PC(P-18:1(11Z)/18:1(9Z)-O(12,13)); PC(P-18:1(11Z)/18:2(10E,12Z)+=O(9)); PC(P-18:1(11Z)/18:2(9Z,11E)+=O(13)); PC(P-18:1(11Z)/18:3(10,12,15)-OH(9)); PC(P-18:1(11Z)/18:3(9,11,15)-OH(13)); PC(P-18:1(11Z)/20:3(5Z,11Z,14Z)-O(8,9)); PC(P-18:1(11Z)/20:3(5Z,8Z,11Z)-O(14R,15S)); PC(P-18:1(11Z)/20:3(5Z,8Z,14Z)-O(11S,12R)); PC(P-18:1(11Z)/20:3(6,8,11)-OH(5)); PC(P-18:1(11Z)/20:3(8Z,11Z,14Z)-2OH(5,6)); PC(P-18:1(11Z)/20:3(8Z,11Z,14Z)-O(5,6)); PC(P-18:1(11Z)/20:4(5E,8Z,12Z,14Z)-OH(11R)); PC(P-18:1(11Z)/20:4(5Z,7E,11Z,14Z)-OH(9)); PC(P-18:1(11Z)/20:4(5Z,8Z,10E,14Z)-OH(12S)); PC(P-18:1(11Z)/20:4(5Z,8Z,11Z,13E)+=O(15)); PC(P-18:1(11Z)/20:4(5Z,8Z,11Z,13E)-OH(15S)); PC(P-18:1(11Z)/20:4(5Z,8Z,11Z,14Z)-OH(16R)); PC(P-18:1(11Z)/20:4(5Z,8Z,11Z,14Z)-OH(17)); PC(P-18:1(11Z)/20:4(5Z,8Z,11Z,14Z)-OH(18R)); PC(P-18:1(11Z)/20:4(5Z,8Z,11Z,14Z)-OH(19S)); PC(P-18:1(11Z)/20:4(5Z,8Z,11Z,14Z)-OH(20)); PC(P-18:1(11Z)/20:4(6E,8Z,11Z,13E)-2OH(5S,15S)); PC(P-18:1(11Z)/20:4(6E,8Z,11Z,14Z)+=O(5)); PC(P-18:1(11Z)/20:4(6E,8Z,11Z,14Z)-OH(5S)); PC(P-18:1(11Z)/20:4(6Z,8E,10E,14Z)-2OH(5S,12R)); PC(P-18:1(11Z)/20:4(7E,9E,11Z,13E)-3OH(5S,6R,15S)); PC(P-18:1(11Z)/20:4(8Z,11Z,14Z,17Z)-2OH(5S,6R)); PC(P-18:1(11Z)/20:5(5Z,8Z,10E,14Z,17Z)-OH(12)); PC(P-18:1(11Z)/20:5(5Z,8Z,11Z,14Z,16E)-OH(18)); PC(P-18:1(11Z)/20:5(5Z,8Z,11Z,14Z,16E)-OH(18R)); PC(P-18:1(11Z)/20:5(6E,8Z,11Z,14Z,17Z)-OH(5)); PC(P-18:1(11Z)/20:5(7Z,9Z,11E,13E,17Z)-3OH(5,6,15)); PC(P-18:1(11Z)/22:5(4Z,7Z,10Z,13Z,19Z)-O(16,17)); PC(P-18:1(11Z)/22:6(4Z,7Z,10Z,12E,16Z,19Z)-OH(14)); PC(P-18:1(11Z)/22:6(4Z,7Z,10Z,13E,15E,19Z)-OH(17)); PC(P-18:1(11Z)/22:6(4Z,7Z,11E,13Z,15E,19Z)-2OH(10S,17)); PC(P-18:1(11Z)/22:6(4Z,8Z,10Z,13Z,16Z,19Z)-OH(7)); PC(P-18:1(11Z)/22:6(5Z,7Z,10Z,13Z,16Z,19Z)-OH(4)); PC(P-18:1(11Z)/22:6(5Z,8E,10Z,13Z,15E,19Z)-2OH(7S, 17S)); PC(P-18:1(11Z)/5-iso PGF2VI); PC(P-18:1(11Z)/6 keto-PGF1alpha); PC(P-18:1(11Z)/LTE4); PC(P-18:1(11Z)/P-16:0); PC(P-18:1(11Z)/P-18:0); PC(P-18:1(11Z)/P-18:1(11Z)); PC(P-18:1(11Z)/P-18:1(9Z)); PC(P-18:1(11Z)/PGD1); PC(P-18:1(11Z)/PGD2); PC(P-18:1(11Z)/PGE1); PC(P-18:1(11Z)/PGE2); PC(P-18:1(11Z)/PGF1alpha); PC(P-18:1(11Z)/PGF2alpha); PC(P-18:1(11Z)/PGJ2); PC(P-18:1(11Z)/TXB2); PC(P-18:1(9Z)/18:1(12Z)-2OH(9,10)); PC(P-18:1(9Z)/18:1(12Z)-O(9S,10R)); PC(P-18:1(9Z)/18:1(9Z)-O(12,13)); PC(P-18:1(9Z)/18:2(10E,12Z)+=O(9)); PC(P-18:1(9Z)/18:2(9Z,11E)+=O(13)); PC(P-18:1(9Z)/18:3(10,12,15)-OH(9)); PC(P-18:1(9Z)/18:3(9,11,15)-OH(13)); PC(P-18:1(9Z)/20:3(5Z,11Z,14Z)-O(8,9)); PC(P-18:1(9Z)/20:3(5Z,8Z,11Z)-O(14R,15S)); PC(P-18:1(9Z)/20:3(5Z,8Z,14Z)-O(11S,12R)); PC(P-18:1(9Z)/20:3(6,8,11)-OH(5)); PC(P-18:1(9Z)/20:3(8Z,11Z,14Z)-2OH(5,6)); PC(P-18:1(9Z)/20:3(8Z,11Z,14Z)-O(5,6)); PC(P-18:1(9Z)/20:4(5E,8Z,12Z,14Z)-OH(11R)); PC(P-18:1(9Z)/20:4(5Z,7E,11Z,14Z)-OH(9)); PC(P-18:1(9Z)/20:4(5Z,8Z,10E,14Z)-OH(12S)); PC(P-18:1(9Z)/20:4(5Z,8Z,11Z,13E)+=O(15)); PC(P-18:1(9Z)/20:4(5Z,8Z,11Z,13E)-OH(15S)); PC(P-18:1(9Z)/20:4(5Z,8Z,11Z,14Z)-OH(16R)); PC(P-18:1(9Z)/20:4(5Z,8Z,11Z,14Z)-OH(17)); PC(P-18:1(9Z)/20:4(5Z,8Z,11Z,14Z)-OH(18R)); PC(P-18:1(9Z)/20:4(5Z,8Z,11Z,14Z)-OH(19S)); PC(P-18:1(9Z)/20:4(5Z,8Z,11Z,14Z)-OH(20)); PC(P-18:1(9Z)/20:4(6E,8Z,11Z,13E)-2OH(5S,15S)); PC(P-18:1(9Z)/20:4(6E,8Z,11Z,14Z)+=O(5)); PC(P-18:1(9Z)/20:4(6E,8Z,11Z,14Z)-OH(5S)); PC(P-18:1(9Z)/20:4(6Z,8E,10E,14Z)-2OH(5S,12R)); PC(P-18:1(9Z)/20:4(7E,9E,11Z,13E)-3OH(5S,6R,15S)); PC(P-18:1(9Z)/20:4(8Z,11Z,14Z,17Z)-2OH(5S,6R)); PC(P-18:1(9Z)/20:5(5Z,8Z,10E,14Z,17Z)-OH(12)); PC(P-18:1(9Z)/20:5(5Z,8Z,11Z,14Z,16E)-OH(18)); PC(P-18:1(9Z)/20:5(5Z,8Z,11Z,14Z,16E)-OH(18R)); PC(P-18:1(9Z)/20:5(6E,8Z,11Z,14Z,17Z)-OH(5)); PC(P-18:1(9Z)/20:5(7Z,9Z,11E,13E,17Z)-3OH(5,6,15)); PC(P-18:1(9Z)/22:5(4Z,7Z,10Z,13Z,19Z)-O(16,17)); PC(P-18:1(9Z)/22:6(4Z,7Z,10Z,12E,16Z,19Z)-OH(14)); PC(P-18:1(9Z)/22:6(4Z,7Z,10Z,13E,15E,19Z)-OH(17)); PC(P-18:1(9Z)/22:6(4Z,7Z,11E,13Z,15E,19Z)-2OH(10S,17)); PC(P-18:1(9Z)/22:6(4Z,8Z,10Z,13Z,16Z,19Z)-OH(7)); PC(P-18:1(9Z)/22:6(5Z,7Z,10Z,13Z,16Z,19Z)-OH(4)); PC(P-18:1(9Z)/22:6(5Z,8E,10Z,13Z,15E,19Z)-2OH(7S, 17S)); PC(P-18:1(9Z)/5-iso PGF2VI); PC(P-18:1(9Z)/6 keto-PGF1alpha); PC(P-18:1(9Z)/LTE4); PC(P-18:1(9Z)/P-16:0); PC(P-18:1(9Z)/P-18:0); PC(P-18:1(9Z)/P-18:1(11Z)); PC(P-18:1(9Z)/P-18:1(9Z)); PC(P-18:1(9Z)/PGD1); PC(P-18:1(9Z)/PGD2); PC(P-18:1(9Z)/PGE1); PC(P-18:1(9Z)/PGE2); PC(P-18:1(9Z)/PGF1alpha); PC(P-18:1(9Z)/PGF2alpha); PC(P-18:1(9Z)/PGJ2); PC(P-18:1(9Z)/TXB2); PC(PGD1/14:0); PC(PGD1/14:1(9Z)); PC(PGD1/16:0); PC(PGD1/16:1(9Z)); PC(PGD1/17:0); PC(PGD1/18:0); PC(PGD1/18:1(11Z)); PC(PGD1/18:1(9Z)); PC(PGD1/18:2(9Z,12Z)); PC(PGD1/18:3(6Z,9Z,12Z)); PC(PGD1/18:3(9Z,12Z,15Z)); PC(PGD1/18:4(6Z,9Z,12Z,15Z)); PC(PGD1/20:0); PC(PGD1/20:1(11Z)); PC(PGD1/20:2(11Z,14Z)); PC(PGD1/20:3(5Z,8Z,11Z)); PC(PGD1/20:3(8Z,11Z,14Z)); PC(PGD1/20:4(5Z,8Z,11Z,14Z)); PC(PGD1/20:4(8Z,11Z,14Z,17Z)); PC(PGD1/20:5(5Z,8Z,11Z,14Z,17Z)); PC(PGD1/22:0); PC(PGD1/22:1(13Z)); PC(PGD1/22:2(13Z,16Z)); PC(PGD1/22:3(10Z,13Z,16Z)); PC(PGD1/22:4(7Z,10Z,13Z,16Z)); PC(PGD1/22:5(4Z,7Z,10Z,13Z,16Z)); PC(PGD1/22:5(7Z,10Z,13Z,16Z,19Z)); PC(PGD1/22:6(4Z,7Z,10Z,13Z,16Z,19Z)); PC(PGD1/24:0); PC(PGD1/24:1(15Z)); PC(PGD1/2:0); PC(PGD1/DiMe(11,3)); PC(PGD1/DiMe(11,5)); PC(PGD1/DiMe(13,5)); PC(PGD1/DiMe(9,3)); PC(PGD1/DiMe(9,5)); PC(PGD1/P-16:0); PC(PGD1/P-18:0); PC(PGD1/P-18:1(11Z)); PC(PGD1/P-18:1(9Z)); PC(PGD2/14:0); PC(PGD2/14:1(9Z)); PC(PGD2/15:0); PC(PGD2/16:0); PC(PGD2/16:1(9Z)); PC(PGD2/17:0); PC(PGD2/18:0); PC(PGD2/18:1(11Z)); PC(PGD2/18:1(9Z)); PC(PGD2/18:2(9Z,12Z)); PC(PGD2/18:3(6Z,9Z,12Z)); PC(PGD2/18:3(9Z,12Z,15Z)); PC(PGD2/18:4(6Z,9Z,12Z,15Z)); PC(PGD2/20:0); PC(PGD2/20:1(11Z)); PC(PGD2/20:2(11Z,14Z)); PC(PGD2/20:3(5Z,8Z,11Z)); PC(PGD2/20:3(8Z,11Z,14Z)); PC(PGD2/20:4(5Z,8Z,11Z,14Z)); PC(PGD2/20:4(8Z,11Z,14Z,17Z)); PC(PGD2/20:5(5Z,8Z,11Z,14Z,17Z)); PC(PGD2/22:0); PC(PGD2/22:1(13Z)); PC(PGD2/22:2(13Z,16Z)); PC(PGD2/22:3(10Z,13Z,16Z)); PC(PGD2/22:4(7Z,10Z,13Z,16Z)); PC(PGD2/22:5(4Z,7Z,10Z,13Z,16Z)); PC(PGD2/22:5(7Z,10Z,13Z,16Z,19Z)); PC(PGD2/22:6(4Z,7Z,10Z,13Z,16Z,19Z)); PC(PGD2/24:0); PC(PGD2/24:1(15Z)); PC(PGD2/2:0); PC(PGD2/DiMe(11,3)); PC(PGD2/DiMe(11,5)); PC(PGD2/DiMe(13,5)); PC(PGD2/DiMe(9,3)); PC(PGD2/DiMe(9,5)); PC(PGD2/P-16:0); PC(PGD2/P-18:0); PC(PGD2/P-18:1(11Z)); PC(PGD2/P-18:1(9Z)); PC(PGE1/14:0); PC(PGE1/14:1(9Z)); PC(PGE1/15:0); PC(PGE1/16:0); PC(PGE1/16:1(9Z)); PC(PGE1/17:0); PC(PGE1/18:0); PC(PGE1/18:1(11Z)); PC(PGE1/18:1(9Z)); PC(PGE1/18:2(9Z,12Z)); PC(PGE1/18:3(6Z,9Z,12Z)); PC(PGE1/18:3(9Z,12Z,15Z)); PC(PGE1/18:4(6Z,9Z,12Z,15Z)); PC(PGE1/20:0); PC(PGE1/20:1(11Z)); PC(PGE1/20:2(11Z,14Z)); PC(PGE1/20:3(5Z,8Z,11Z)); PC(PGE1/20:3(8Z,11Z,14Z)); PC(PGE1/20:4(5Z,8Z,11Z,14Z)); PC(PGE1/20:4(8Z,11Z,14Z,17Z)); PC(PGE1/20:5(5Z,8Z,11Z,14Z,17Z)); PC(PGE1/22:0); PC(PGE1/22:1(13Z)); PC(PGE1/22:2(13Z,16Z)); PC(PGE1/22:3(10Z,13Z,16Z)); PC(PGE1/22:4(7Z,10Z,13Z,16Z)); PC(PGE1/22:5(4Z,7Z,10Z,13Z,16Z)); PC(PGE1/22:5(7Z,10Z,13Z,16Z,19Z)); PC(PGE1/22:6(4Z,7Z,10Z,13Z,16Z,19Z)); PC(PGE1/24:0); PC(PGE1/24:1(15Z)); PC(PGE1/2:0); PC(PGE1/DiMe(11,3)); PC(PGE1/DiMe(11,5)); PC(PGE1/DiMe(13,5)); PC(PGE1/DiMe(9,3)); PC(PGE1/DiMe(9,5)); PC(PGE1/P-16:0); PC(PGE1/P-18:0); PC(PGE1/P-18:1(11Z)); PC(PGE1/P-18:1(9Z)); PC(PGE2/14:0); PC(PGE2/14:1(9Z)); PC(PGE2/15:0); PC(PGE2/16:0); PC(PGE2/16:1(9Z)); PC(PGE2/17:0); PC(PGE2/18:0); PC(PGE2/18:1(11Z)); PC(PGE2/18:1(9Z)); PC(PGE2/18:2(9Z,12Z)); PC(PGE2/18:3(6Z,9Z,12Z)); PC(PGE2/18:3(9Z,12Z,15Z)); PC(PGE2/18:4(6Z,9Z,12Z,15Z)); PC(PGE2/20:0); PC(PGE2/20:1(11Z)); PC(PGE2/20:2(11Z,14Z)); PC(PGE2/20:3(5Z,8Z,11Z)); PC(PGE2/20:3(8Z,11Z,14Z)); PC(PGE2/20:4(5Z,8Z,11Z,14Z)); PC(PGE2/20:4(8Z,11Z,14Z,17Z)); PC(PGE2/20:5(5Z,8Z,11Z,14Z,17Z)); PC(PGE2/22:0); PC(PGE2/22:1(13Z)); PC(PGE2/22:2(13Z,16Z)); PC(PGE2/22:3(10Z,13Z,16Z)); PC(PGE2/22:4(7Z,10Z,13Z,16Z)); PC(PGE2/22:5(4Z,7Z,10Z,13Z,16Z)); PC(PGE2/22:5(7Z,10Z,13Z,16Z,19Z)); PC(PGE2/22:6(4Z,7Z,10Z,13Z,16Z,19Z)); PC(PGE2/24:0); PC(PGE2/24:1(15Z)); PC(PGE2/2:0); PC(PGE2/DiMe(11,3)); PC(PGE2/DiMe(11,5)); PC(PGE2/DiMe(13,5)); PC(PGE2/DiMe(9,3)); PC(PGE2/DiMe(9,5)); PC(PGE2/P-16:0); PC(PGE2/P-18:0); PC(PGE2/P-18:1(11Z)); PC(PGE2/P-18:1(9Z)); PC(PGF1alpha/14:0); PC(PGF1alpha/14:1(9Z)); PC(PGF1alpha/15:0); PC(PGF1alpha/16:0); PC(PGF1alpha/16:1(9Z)); PC(PGF1alpha/17:0); PC(PGF1alpha/18:0); PC(PGF1alpha/18:1(11Z)); PC(PGF1alpha/18:1(9Z)); PC(PGF1alpha/18:2(9Z,12Z)); PC(PGF1alpha/18:3(6Z,9Z,12Z)); PC(PGF1alpha/18:3(9Z,12Z,15Z)); PC(PGF1alpha/18:4(6Z,9Z,12Z,15Z)); PC(PGF1alpha/20:0); PC(PGF1alpha/20:1(11Z)); PC(PGF1alpha/20:2(11Z,14Z)); PC(PGF1alpha/20:3(5Z,8Z,11Z)); PC(PGF1alpha/20:3(8Z,11Z,14Z)); PC(PGF1alpha/20:4(5Z,8Z,11Z,14Z)); PC(PGF1alpha/20:4(8Z,11Z,14Z,17Z)); PC(PGF1alpha/20:5(5Z,8Z,11Z,14Z,17Z)); PC(PGF1alpha/22:0); PC(PGF1alpha/22:1(13Z)); PC(PGF1alpha/22:2(13Z,16Z)); PC(PGF1alpha/22:3(10Z,13Z,16Z)); PC(PGF1alpha/22:4(7Z,10Z,13Z,16Z)); PC(PGF1alpha/22:5(4Z,7Z,10Z,13Z,16Z)); PC(PGF1alpha/22:5(7Z,10Z,13Z,16Z,19Z)); PC(PGF1alpha/22:6(4Z,7Z,10Z,13Z,16Z,19Z)); PC(PGF1alpha/24:0); PC(PGF1alpha/24:1(15Z)); PC(PGF1alpha/2:0); PC(PGF1alpha/DiMe(11,3)); PC(PGF1alpha/DiMe(11,5)); PC(PGF1alpha/DiMe(13,5)); PC(PGF1alpha/DiMe(9,3)); PC(PGF1alpha/DiMe(9,5)); PC(PGF1alpha/P-16:0); PC(PGF1alpha/P-18:0); PC(PGF1alpha/P-18:1(11Z)); PC(PGF1alpha/P-18:1(9Z)); PC(PGF2alpha/14:0); PC(PGF2alpha/14:1(9Z)); PC(PGF2alpha/15:0); PC(PGF2alpha/16:0)

Protein: Cytosolic phospholipase A2 gamma (gene PLA2G4C, UniProt Q9UP65, HMDBP00529, locus 19q13.3); also called Phospholipase A2 group IVC, cPLA2-gamma (part 9 of 10)